output_orthofinder_from_IAI1 (PaulineGHG/aucomana): 2-methylcitrate cycle I
Organism: an organism or community that the file does not name
5 reactions and 5 genes.

reaction | equation | compartment | EC | gene rule | PMID
4.2.1.99-RXN: bifunctional aconitate hydratase 2 and 2-methylisocitrate dehydratase | (2R,3S)-2-methylisocitrate <=> cis-2-methylaconitate + H2O | cytosol | - | c0147 | -
2-METHYLCITRATE-DEHYDRATASE-RXN: 2-methylcitrate dehydratase | (2S,3S)-2-methylcitrate <=> cis-2-methylaconitate + H2O | cytosol | - | c0453 | -
METHYLISOCITRATE-LYASE-RXN: 2-methylisocitrate lyase | (2R,3S)-2-methylisocitrate <=> succinate + pyruvate | cytosol | - | c0451 | -
PROPIONATE--COA-LIGASE-RXN: propionyl-CoA synthetase | CoA + propanoate + ATP => propanoyl-CoA + diphosphate + AMP | cytosol | - | c0454 | -
2-METHYLCITRATE-SYNTHASE-RXN: 2-methylcitrate synthase | propanoyl-CoA + H2O + oxaloacetate <=> (2S,3S)-2-methylcitrate + CoA + H+ | cytosol | - | c0452 | -

Genes: c0453, c0452, c0147, c0451, c0454